Porphyrin and chlorophyll metabolism in Komagataeibacter xylinus E25
Subsystem of KBase model GCF_000550765.1, a genome-scale metabolic model of Komagataeibacter xylinus E25. It holds 33 reactions and 23 genes.
The model file names no subsystems; reactions are grouped by the subsystem or pathway that their identifiers have in BiGG, VMH, KEGG or MetaCyc, so a group may be only a fragment of its pathway.

1. Uroporphyrinogen I carboxy-lyase, EC 4.1.1.37
   4 H+ + UroporphyrinogenI <-> 4 CO2 + CoproporphyrinogenI  (cytosol)
   Genes: H845_RS15410

2. S-Adenosyl-L-methionine:precorrin-4 C20-methyltransferase, EC 2.1.1.130
   S-Adenosyl-L-methionine + Precorrin 2 <-> S-Adenosyl-homocysteine + H+ + Precorrin 3A  (cytosol)
   Genes: H845_RS14540

3. cobalt-precorrin-4 methyltransferase, EC 2.1.1.133
   S-Adenosyl-L-methionine + Cobalt-precorrin 4 <-> S-Adenosyl-homocysteine + H+ + Cobalt-precorrin 5  (cytosol)
   Genes: H845_RS14565

4. S-adenosyl-L-methionine:precorrin-4 C11 methyltransferase, EC 2.1.1.133
   S-Adenosyl-L-methionine + Precorrin 4 <-> S-Adenosyl-homocysteine + H+ + Precorrin 5  (cytosol)
   Genes: H845_RS14565

5. S-Adenosyl-L-methionine:precorrin-3B C17-methyltransferase, EC 2.1.1.131
   S-Adenosyl-L-methionine + Precorrin 3B <-> S-Adenosyl-homocysteine + 2 H+ + Precorrin 4  (cytosol)
   Genes: H845_RS14545

6. precorrin-3B C17-methyltransferase, EC 2.1.1.131
   S-Adenosyl-L-methionine + Cobalt-precorrin 3 <-> S-Adenosyl-homocysteine + Cobalt-precorrin 4  (cytosol)
   Genes: H845_RS14545

7. 5-aminolevulinate hydro-lyase (adding 5-aminolevulinate and cyclizing; porphobilinogen-forming), EC 4.2.1.24
   2 5-Aminolevulinate -> 2 H2O + H+ + Porphobilinogen  (cytosol)
   Genes: H845_RS08335

8. porphobilinogen:(4-[2-carboxyethyl]-3-[carboxymethyl]pyrrol-2-yl)methyltransferase (hydrolysing), EC 2.5.1.61, 4.3.1.8
   H2O + 4 Porphobilinogen -> 4 NH3 + Hydroxymethylbilane  (cytosol)
   Genes: H845_RS02840

9. Hydroxymethylbilane hydro-lyase(cyclizing), EC 4.2.1.75
   Hydroxymethylbilane <-> H2O + UroporphyrinogenIII  (cytosol)
   Genes: H845_RS02845

10. Uroporphyrinogen-III carboxy-lyase, EC 4.1.1.37
   4 H+ + UroporphyrinogenIII <-> 4 CO2 + CoproporphyrinogenIII  (cytosol)
   Genes: H845_RS15410

11. coproporphyrinogen-III:S-adenosyl-L-methionine oxidoreductase(decarboxylating), EC 1.3.98.3, 1.3.99.22
   2 S-Adenosyl-L-methionine + CoproporphyrinogenIII <-> 2 CO2 + 2 L-Methionine + ProtoporphyrinogenIX + 2 5'-Deoxyadenosine  (cytosol)
   Genes: H845_RS15365

12. Coproporphyrinogen:oxygen oxidoreductase(decarboxylating), EC 1.3.3.3
   O2 + 2 H+ + CoproporphyrinogenIII <-> 2 H2O + 2 CO2 + ProtoporphyrinogenIX  (cytosol)
   Genes: H845_RS02885

13. Protoporphyrinogen-IX:oxygen oxidoreductase, EC 1.3.3.4
   3 O2 + 2 ProtoporphyrinogenIX -> 6 H2O + 2 Protoporphyrin  (cytosol)

14. protoheme ferro-lyase (protoporphyrin-forming), EC 4.99.1.1
   Protoporphyrin + Fe2+ <-> Heme + 2 H+  (cytosol)
   Genes: H845_RS14935

15. protoheme IX farnesyltransferase, EC 2.5.1.-
   H2O + Heme + Farnesyldiphosphate <-> PPi + H+ + hemeO  (cytosol)
   Genes: H845_RS02770

16. precorrin-8X methylmutase, EC 5.4.1.2, 5.4.99.60
   2 H+ + Cobalt-precorrin 8 <-> Cobyrinate  (cytosol)
   Genes: H845_RS14535

17. hydrogenobyrinic-acid-a,c-diamide:cobalt cobalt-ligase (ADP-forming), EC 6.6.1.2
   H2O + ATP + Co2+ + Hydrogenobyrinate diamide <-> ADP + Phosphate + 2 H+ + Cob(II)yrinate diamide  (cytosol)
   Genes: H845_RS08065 or H845_RS08060

18. cob(II)yrinic acid-a,c-diamide:FMN oxidoreductase, EC 1.16.8.1
   FMNH2 + 2 Cob(II)yrinate diamide <-> FMN + 3 H+ + 2 Cob(I)yrinate diamide  (cytosol)
   Genes: H845_RS01250

19. ATP:cob(I)yrinic acid-a,c-diamide Cobeta-adenosyltransferase, EC 2.5.1.17
   ATP + H+ + Cob(I)yrinate diamide <-> Triphosphate + Adenosyl cobyrinate diamide  (cytosol)
   Genes: H845_RS11170

20. ATP:cobinamide Cobeta-adenosyltransferase, EC 2.5.1.17
   ATP + H+ + Cobinamide <-> Triphosphate + Adenosyl cobinamide  (cytosol)
   Genes: H845_RS11170

21. Adenosyl cobinamide kinase, EC 2.7.1.156
   ATP + Adenosyl cobinamide <-> ADP + H+ + Adenosyl cobinamide phosphate  (cytosol)
   Genes: H845_RS11175

22. adenosylcobyric acid:(R)-1-aminopropan-2-yl phosphate ligase, EC 6.3.1.10
   ATP + (R)-1-Aminopropan-2-yl phosphate + Adenosylcobyric acid <-> ADP + Phosphate + H+ + Adenosyl cobinamide phosphate  (cytosol)
   Genes: H845_RS11160

23. Adenosyl cobinamide phosphate guanyltransferase, EC 2.7.7.62
   GTP + Adenosyl cobinamide phosphate <-> PPi + H+ + Adenosylcobinamide-GDP  (cytosol)
   Genes: H845_RS11175

24. Adenosylcobalamin 5'-phosphate synthase, EC 2.7.8.26
   alpha-Ribazole + Adenosylcobinamide-GDP -> H+ + GMP + Calomide  (cytosol)

25. rxn04413, EC 2.7.1.156
   GTP + Adenosyl cobinamide <-> GDP + H+ + Adenosyl cobinamide phosphate  (cytosol)
   Genes: H845_RS11175

26. adenosylcobyric acid:(R)-1-aminopropan-2-ol ligase (ADP-forming), EC 6.3.1.10
   ATP + 1-Aminopropan-2-ol + Adenosylcobyric acid <-> ADP + Phosphate + H+ + Adenosyl cobinamide  (cytosol)
   Genes: H845_RS11160

27. adenosylcobyric acid synthase (glutamine-hydrolysing), EC 6.3.5.10
   4 H2O + 4 ATP + 4 L-Glutamine + Adenosyl cobyrinate diamide <-> 4 ADP + 4 Phosphate + 4 L-Glutamate + 4 H+ + Adenosylcobyric acid  (cytosol)
   Genes: H845_RS11165

28. L-Glutamate:tRNA(Glu) ligase (AMP-forming), EC 6.1.1.17, 6.1.1.24
   ATP + L-Glutamate + tRNA-Glu -> PPi + AMP + H+ + L-Glutamyl-tRNA-Glu  (cytosol)
   Genes: H845_RS12070

29. Nicotinate-nucleotide:dimethylbenzimidazole phospho-D-ribosyltransferase, EC 2.4.2.21
   Nicotinate ribonucleotide + Dimethylbenzimidazole <-> H+ + Niacin + alpha-Ribazole 5'-phosphate  (cytosol)
   Genes: H845_RS11180

30. alpha-ribazole 5-phosphate phosphatase, EC 3.1.3.73
   H2O + alpha-Ribazole 5'-phosphate -> Phosphate + alpha-Ribazole  (cytosol)
   Genes: H845_RS15095

31. S-Adenosyl-L-methionine:uroporphyrin-III C-methyltransferase, EC 4.99.1.4
   2 H+ + Siroheme <-> Sirohydrochlorin + Fe2+  (cytosol)
   Genes: H845_RS01440

32. Precorrin 8X 11,12-methylmutase, EC 5.4.1.2, 5.4.99.61
   3 H+ + Precorrin 8 <-> Hydrogenobyrinate  (cytosol)
   Genes: H845_RS14535

33. S-Adenosyl-L-methionine:uroporphyrin-III C-methyltransferase, EC 1.3.1.76
   NAD + Precorrin 2 -> NADH + 2 H+ + Sirohydrochlorin  (cytosol)